Ca. Dehalobacter alkaniphilus DAD (LMSE/Dehalobacter_modelling): Phenylalanine, tyrosine and tryptophan biosynthesis
Organism: an organism or community that the file does not name
3 reactions.
The model file names no subsystems; reactions are grouped by the subsystem or pathway that their identifiers have in BiGG, VMH, KEGG or MetaCyc, so a group may be only a fragment of its pathway.

1. ATPshikimate 3-phosphotransferase (SKK), EC 2.7.1.71
   ATP + Shikimate <-> ADP + H+ + 3-phosphoshikimate  (cytosol)

2. Chorismate pyruvate-lyase (amino-accepting) (ANS2), EC 4.1.3.27
   Chorismate + NH3 -> Anthranilate + H2O + H+ + Pyruvate  (cytosol) Closed in the default model.

3. L-Aspartate:2-oxoglutarate aminotransferase (rxn01270), EC 2.6.1.57, 2.6.1.78
   Pretyrosine + Oxaloacetate <-> L-Aspartate + Prephenate  (cytosol)